A KEGG organism pathway
Organism: Brucella abortus bv. 6 870 (Prokaryotes > Bacteria > Alphaproteobacteria > Brucella)
The steps and any description are KEGG's general ones. This genome's genes are matched to them by orthology.

## Reactions
  alpha-D-Ribose 1-methylphosphonate 5-triphosphate => alpha-D-Ribose 1-methylphosphonate 5-phosphate. alpha-D-Ribose 1-methylphosphonate 5-triphosphate + H2O <=> alpha-D-Ribose 1-methylphosphonate 5-phosphate + Diphosphate (R10186, EC 3.6.1.63). Catalysed by alpha-D-ribose 1-methylphosphonate 5-triphosphate diphosphatase: phnM (DO74_1016).
  alpha-D-Ribose 1,2-cyclic phosphate 5-phosphate => D-Ribose 1,5-bisphosphate. alpha-D-Ribose 1,2-cyclic phosphate 5-phosphate + H2O <=> D-Ribose 1,5-bisphosphate (R10205, EC 3.1.4.55). Catalysed by phosphoribosyl 1,2-cyclic phosphate phosphodiesterase: DO74_886.

This pathway is Phosphonate and phosphinate metabolism - Brucella abortus bv. 6 870.
KEGG pathway babr00440
Class: Metabolism > Metabolism of other amino acids

Natural products containing carbon-phosphorous bonds, so-called C-P compounds, are derivatives of phosphonate and phosphinate with substitution of alkyl group for hydrogen of phosphorus-hydrogen bonds. C-P compounds have been found in many organisms, but only protists and bacteria, mostly Actinobacteria, have biosynthetic capacity. A common reaction in the biosynthetic pathway is C-P bond forming reaction from phosphoenolpyruvate (PEP) to phosphonopyruvate (PnPy) catalyzed by PEP phosphomutase. 2-Aminoethylphosphonate (AEP) is the most abundant C-P compound in the natural world. AEP derivatives include phosphonoprotein, phosphonoglycan, and phosphonolipid. Other known C-P compounds are bioactive substances used in medicine (antibiotics) and agriculture (herbicide) such as fosfomycin, FR-33289, rhizocticin, and bialaphos.
